Pseudomonas_aeruginosa_F9670_SEED_model (liaochen1988/Source_code_for_Pseudomonas_Metabolomics_Paper): genome-scale metabolic model of Pseudomonas aeruginosa
File PA_F9670_GMM.sbml in the GitHub repository liaochen1988/Source_code_for_Pseudomonas_Metabolomics_Paper.

The model has 1546 reactions, 1668 metabolites and 1018 genes. Metabolites by compartment: cytosol_0 1486, extracellular_0 182.
The model file names no subsystems; reactions are grouped by the subsystem or pathway that their identifiers have in BiGG, VMH, KEGG or MetaCyc, so a group may be only a fragment of its pathway.

Subsystems (reactions, genes):
- Reactions with no subsystem: 424, 328
- Transport: 105, 140
- Exchange and demand reactions: 93, 0
- Purine metabolism: 55, 61
- Pyrimidine metabolism: 39, 41
- Arginine and proline metabolism: 35, 49
- Glycine, serine and threonine metabolism: 32, 58
- Porphyrin and chlorophyll metabolism: 30, 22
- Fatty acid biosynthesis: 23, 17
- Valine, leucine and isoleucine degradation: 22, 33
- Glycolysis / Gluconeogenesis: 22, 38
- Cysteine and methionine metabolism: 21, 31
- Histidine metabolism: 20, 31
- Phenylalanine, tyrosine and tryptophan biosynthesis: 20, 29
- Fatty acid elongation: 19, 18
- Glyoxylate and dicarboxylate metabolism: 19, 34
- Alanine, aspartate and glutamate metabolism: 18, 26
- Lipopolysaccharide biosynthesis: 18, 14
- Pyruvate metabolism: 15, 21
- Propanoate metabolism: 14, 17
- Tyrosine metabolism: 14, 19
- Ubiquinone and other terpenoid-quinone biosynthesis: 14, 18
- Pentose phosphate pathway: 14, 19
- Folate biosynthesis: 13, 14
- Vitamin B6 metabolism: 13, 13
- Pantothenate and CoA biosynthesis: 13, 13
- Terpenoid backbone biosynthesis: 13, 8
- Lysine degradation: 12, 12
- Nicotinate and nicotinamide metabolism: 11, 18
- Benzoate degradation: 10, 14
- Fructose and mannose metabolism: 10, 14
- Citrate cycle (TCA cycle): 10, 14
- Tryptophan metabolism: 10, 11
- Amino sugar and nucleotide sugar metabolism: 10, 11
- Biosynthesis of unsaturated fatty acids: 10, 1
- One carbon pool by folate: 10, 7
- beta-Alanine metabolism: 9, 27
- Riboflavin metabolism: 9, 11
- Phenylalanine metabolism: 9, 23
- Glycerophospholipid metabolism: 9, 13
- Valine, leucine and isoleucine biosynthesis: 8, 7
- Lysine biosynthesis: 8, 4
- Glutathione metabolism: 7, 16
- Peptidoglycan biosynthesis: 7, 5
- Pentose and glucuronate interconversions: 7, 13
- Primary bile acid biosynthesis: 7, 11
- Starch and sucrose metabolism: 7, 5
- Aminobenzoate degradation: 7, 9
- Fatty Acid Degradation: 7, 26
- Retinol metabolism: 7, 10
- Naphthalene degradation: 7, 7
- Streptomycin biosynthesis: 6, 7
- Chlorocyclohexane and chlorobenzene degradation: 6, 5
- Thiamine metabolism: 6, 6
- Inositol phosphate metabolism: 6, 10
- Anthocyanin biosynthesis: 6, 1
- Nitrogen metabolism: 5, 5
- Phenylpropanoid biosynthesis: 5, 2
- Taurine and hypotaurine metabolism: 5, 7
- Carbon fixation in photosynthetic organisms: 5, 6
- Methane metabolism: 4, 5
- Geraniol degradation: 4, 6
- D-Glutamine and D-glutamate metabolism: 4, 4
- Sulfur metabolism: 4, 6
- Biotin metabolism: 4, 5
- Glycerolipid metabolism: 4, 18
- Limonene and pinene degradation: 3, 2
- alpha-Linolenic acid metabolism: 3, 5
- Phosphonate and phosphinate metabolism: 3, 4
- Zeatin biosynthesis: 3, 2
- Ascorbate and aldarate metabolism: 3, 5
- Steroid biosynthesis: 3, 2
- Isoquinoline alkaloid biosynthesis: 3, 1
- Galactose metabolism: 3, 5
- Butanoate metabolism: 3, 9
- Polycyclic aromatic hydrocarbon degradation: 3, 2
- Chloroalkane and chloroalkene degradation: 3, 8
- Drug metabolism - cytochrome P450: 3, 6
- Synthesis and degradation of ketone bodies: 3, 4
- Caprolactam degradation: 2, 2
- glycerol-3-phosphate to cytochrome bo oxidase electron transfer: 2, 2
- L-idonate degradation: 2, 1
- Fluorobenzoate degradation: 2, 1
- Carbon fixation pathways in prokaryotes: 2, 5
- Cyanoamino acid metabolism: 2, 5
- catechol degradation to beta-ketoadipate: 2, 2
- Arachidonic acid metabolism: 2, 3
- Ether lipid metabolism: 2, 1
- D-Arginine and D-ornithine metabolism: 2, 3
- superpathway of chorismate metabolism: 2, 3
- Lipid A-core biosynthesis (E. coli K-12): 2, 1
- adenosylcobalamin biosynthesis II (aerobic): 2, 3
- D-Alanine metabolism: 2, 2
- Toluene degradation: 2, 6
- aerobic respiration I (cytochrome c): 2, 7
- long-chain fatty acid activation: 2, 5
- Drug metabolism - other enzymes: 2, 2
- Biosynthesis of siderophore group nonribosomal peptides: 1, 3
- superpathway of purines degradation in plants: 1, 1
- (aminomethyl)phosphonate degradation: 1, 1
- Sphingolipid metabolism: 1, 1
- kievitone detoxification: 1, 2
- anaerobic aromatic compound degradation (Thauera aromatica): 1, 1
- pyruvate fermentation to opines: 1, 1
- Flavonoid biosynthesis: 1, 2
- Monoterpenoid biosynthesis: 1, 1
- fructan biosynthesis: 1, 2
- Steroid hormone biosynthesis: 1, 1
- glycerol degradation I: 1, 1
- citrate lyase activation: 1, 2
- superpathway of phospholipid biosynthesis I (bacteria): 1, 1
- Clavulanic acid biosynthesis: 1, 1
- acetyl-CoA fermentation to butanoate II: 1, 1
- Bisphenol degradation: 1, 1
- Lipoic acid metabolism: 1, 1
- Indole alkaloid biosynthesis: 1, 2
- superoxide radicals degradation: 1, 2
- choline-O-sulfate degradation: 1, 1
- TCA cycle VII (acetate-producers): 1, 3
- Flavone and flavonol biosynthesis: 1, 2
- rubber biosynthesis: 1, 1
- sophoraflavanone G biosynthesis: 1, 1
- formaldehyde oxidation II (glutathione-dependent): 1, 1
- superpathway of phospholipid biosynthesis II (plants): 1, 1
- ATP biosynthesis: 1, 6
- Stilbenoid, diarylheptanoid and gingerol biosynthesis: 1, 2
- Isoflavonoid biosynthesis: 1, 1
- L-carnitine degradation II: 1, 1
- superpathway of methylglyoxal degradation: 1, 2
- acetoin degradation: 1, 4
- L-carnitine degradation I: 1, 1
- Selenocompound metabolism: 1, 1
- Metabolism of xenobiotics by cytochrome P450: 1, 6
- Glycosphingolipid biosynthesis - ganglio series: 1, 1
- pyruvate fermentation to hexanol (engineered): 1, 2
- L-lysine biosynthesis V: 1, 1
- L-valine degradation I: 1, 1
- Sesquiterpenoid and triterpenoid biosynthesis: 1, 1
- Atrazine degradation: 1, 2
- superpathway of cytosolic glycolysis (plants), pyruvate dehydrogenase and TCA cycle: 1, 4
- Styrene degradation: 1, 4
- Polyketide sugar unit biosynthesis: 1, 2
- L-cysteine degradation III: 1, 1
- pentose phosphate pathway (oxidative branch) I: 1, 2
- beta-alanine biosynthesis II: 1, 1
- 2'-deoxymugineic acid phytosiderophore biosynthesis: 1, 1
- superpathway of branched chain amino acid biosynthesis: 1, 0
- superpathway of (Kdo)2-lipid A biosynthesis: 1, 0

Biomass reaction GramNegativeBiomass auto biomass: RNA transcription + 0.00309647 Riboflavin + 0.241799 L-Isoleucine + 0.010648 Diisoheptadecanoylphosphatidylglycerol + 0.0472019 L-Tryptophan + 0.184355 L-Proline + 0.352233 L-Valine + 0.200831 L-Asparagine + 0.00309647 Pyridoxal phosphate + 0.0250106 core oligosaccharide lipid A + 0.00309647 GSH + 0.0108454 dATP + 0.00309647 Cu2+ + 0.0250106 Peptidoglycan polymer (n subunits) + 0.285438 L-Lysine + 0.00309647 2-Demethylmenaquinone 8 + 0.179456 L-Serine + 0.00309647 5-Methyltetrahydrofolate + 0.0108454 TTP + 0.00309647 10-Formyltetrahydrofolate + 0.00309647 Mn2+ + 0.00309647 S-Adenosyl-L-methionine + DNA replication + 0.0211906 dGTP + 0.00309647 Ubiquinone-8 + 0.010648 Stearoylcardiolipin (B. subtilis) + Protein biosynthesis + 0.00309647 Siroheme + 0.00309647 Putrescine + 0.211073 L-Threonine + 0.00309647 Ca2+ + 0.00309647 Mg + 0.00309647 fe3 + 0.010648 Diisoheptadecanoylphosphatidylethanolamine + 0.00309647 FAD + 35.5403 H2O + 0.00309647 NAD + 0.127801 L-Methionine + 0.427934 L-Alanine + 0.010648 phosphatidylethanolamine dioctadecanoyl + 0.010648 Dianteisoheptadecanoylphosphatidylethanolamine + 0.00309647 Zn2+ + 0.0908319 UTP + 0.00309647 Sulfate + 0.010648 Anteisoheptadecanoylcardiolipin (B. subtilis) + 0.154519 L-Phenylalanine + 0.010648 Isoheptadecanoylcardiolipin (B. subtilis) + 0.0211906 dCTP + 0.00309647 Fe2+ + 0.0841036 CTP + 0.010648 Dianteisoheptadecanoylphosphatidylglycerol + 0.375389 L-Leucine + 0.0761465 L-Cysteine + 0.00309647 Cl- + 0.00309647 TPP + 0.00309647 CoA + 0.00309647 Calomide + 0.00309647 K+ + 0.246697 L-Arginine + 0.0792636 L-Histidine + 0.00309647 Menaquinone 8 + 0.0250106 Bactoprenyl diphosphate + 0.00309647 Tetrahydrofolate + 0.219088 L-Glutamate + 0.00309647 NADP + 0.219088 L-Glutamine + 0.00309647 Heme + 40.1102 ATP + 0.00309647 Spermidine + 0.00309647 Co2+ + 0.135407 GTP + 0.50987 Glycine + 0.010648 Phosphatidylglycerol dioctadecanoyl + 0.200831 L-Aspartate + 0.00309647 ACP + 0.120677 L-Tyrosine => 0.00309647 Dimethylbenzimidazole + 39.9969 Phosphate + 0.00309647 apo-ACP + 40 H+ + 0.48459 PPi + 0.0250106 Peptidoglycan polymer (n-1 subunits) + 40 ADP + Biomass + 0.00309647 Cobinamide